AGORA2 Streptococcus sanguinis SK1: Tryptophan metabolism
Organism: Streptococcus sanguinis SK1
14 reactions and 19 genes.

1. 5-Hydroxy-L-Tryptophan Decarboxy-Lyase, EC 4.1.1.28
   5-hydroxy-L-tryptophan + H+ -> CO2 + Serotonin  (cytosol)
   Genes: A0W71_RS09965 or ppc [WP_002899981.1]

2. 5-Hydroxykynurenamine Decarboxy-Lyase, EC 4.1.1.28
   5-hydroxykynurenine + H+ -> 5-Hydroxykynurenamine + CO2  (cytosol)
   Genes: A0W71_RS09965 or ppc [WP_002899981.1]

3. Acetyl Coenzyme A C-Acetyltransferase, EC 2.3.1.9
   2 Acetyl-CoA <-> Acetoacetyl-CoA + CoA  (cytosol)

4. anthranilate synthase, EC 4.1.3.27
   chorismate + L-glutamine -> anthranilate + L-glutamate + H+ + Pyruvate  (cytosol)
   Genes: 888807.3.1112_2.peg or 888807.3.1113_1.peg

5. anthranilate phosphoribosyltransferase, EC 2.4.2.18
   anthranilate + 5-Phospho-alpha-D-ribose 1-diphosphate -> Diphosphate + N-(5-Phospho-D-ribosyl)anthranilate  (cytosol)
   Genes: 888807.3.1111_5.peg

6. phosphoribosylanthranilate isomerase, EC 5.3.1.24
   N-(5-Phospho-D-ribosyl)anthranilate <-> 1-(2-Carboxyphenylamino)-1-deoxy-D-ribulose 5-phosphate  (cytosol)
   Genes: 888807.3.1109_6.peg or 888807.3.594_8.peg

7. indole-3-glycerol-phosphate synthase, EC 4.1.1.48
   1-(2-Carboxyphenylamino)-1-deoxy-D-ribulose 5-phosphate + H+ -> C-(3-Indolyl)-glycerol 3-phosphate + CO2 + H2O  (cytosol)
   Genes: 888807.3.1110_9.peg

8. tryptophan synthase (indoleglycerol phosphate), EC 4.2.1.20
   C-(3-Indolyl)-glycerol 3-phosphate + L-serine -> Glyceraldehyde 3-phosphate + H2O + L-tryptophan  (cytosol)
   Genes: 888807.3.1107_10.peg or 888807.3.1108_11.peg or 888807.3.1114_11.peg

9. (1S,2R)-1-C-(indol-3-yl)glycerol 3-phosphate, EC 4.2.1.20
   C-(3-Indolyl)-glycerol 3-phosphate <-> Glyceraldehyde 3-phosphate + Indole  (cytosol)
   Genes: (A0W71_RS02395 and (A0W71_RS02430 or A0W71_RS02400)) or A0W71_RS03945

10. tryptophan synthase (indole), EC 4.2.1.122, 4.2.1.20
   Indole + L-serine -> H2O + L-tryptophan  (cytosol)
   Genes: (A0W71_RS02395 and (A0W71_RS02430 or A0W71_RS02400)) or A0W71_RS03945

11. L-Tryptophan Decarboxy-Lyase, EC 4.1.1.28
   H+ + L-tryptophan -> CO2 + Tryptamine  (cytosol)
   Genes: ppc [WP_002899981.1] or A0W71_RS09965

12. anthranilate synthase 2, EC 4.1.3.27
   chorismate + Ammonium -> anthranilate + H2O + H+ + Pyruvate  (cytosol)
   Genes: A0W71_RS02420 and A0W71_RS02425

13. 5-(2-Formylethyl)-4,6-dihydroxypicolinate: NADP+ Oxidoreductase
   5-(beta-Formylethyl)-4,6-dihydroxypicolinate + H2O + NADP+ <-> 5-(beta-Carboxyethyl)-4,6-dihydroxypicolinate + 2 H+ + NADPH  (cytosol)
   Genes: A0W71_RS10765 or DQM63_RS05785 [WP_002902935.1]

14. 5-(2-Formylethyl)-4,6-dihydroxypicolinate: NAD+ Oxidoreductase
   5-(beta-Formylethyl)-4,6-dihydroxypicolinate + H2O + NAD+ <-> 5-(beta-Carboxyethyl)-4,6-dihydroxypicolinate + 2 H+ + NADH  (cytosol)
   Genes: DQM63_RS05785 [WP_002902935.1] or A0W71_RS10765